One subsystem of KBase model GCF_000803645.1, a genome-scale metabolic model of Sphingopyxis fribergensis: 29 reactions and 36 genes.
The model file names no subsystems; reactions are grouped by the subsystem or pathway that their identifiers have in BiGG, VMH, KEGG or MetaCyc, so a group may be only a fragment of its pathway.

1. biotin-carboxyl-carrier-protein:carbon-dioxide ligase (ADP-forming), EC 6.3.4.14
   ATP + H2CO3 + Holo-[carboxylase] ⇌ ADP + Phosphate + H+ + Carboxybiotin-carboxyl-carrier protein  (cytosol)
   Genes: SKP52_RS06365 and SKP52_RS06370

2. Dodecanoyl-[acyl-carrier protein]:malonyl-CoA C-acyltransferase(decarboxylating, oxoacyl- and enoyl-reducing), EC 1.3.1.9, 2.3.1.86
   NADH + 2 H+ + (2E)-Dodecenoyl-[acp] → NAD + Dodecanoyl-ACP  (cytosol)
   Genes: SKP52_RS04880

3. dodecanoyl-[acyl-carrier-protein]:malonyl-[acyl-carrier-protein] C-acyltransferase (decarboxylating), EC 2.3.1.179, 2.3.1.180, 2.3.1.41
   Dodecanoyl-ACP + Malonyl-acyl-carrierprotein- → CO2 + 3-oxotetradecanoyl-acp + ACP  (cytosol)
   Genes: SKP52_RS02170 and SKP52_RS06465 and SKP52_RS05445

4. (3R)-3-Hydroxytetradecanoyl-[acyl-carrier-protein]:NADP+ oxidoreductase, EC 1.1.1.100, 2.3.1.85, 2.3.1.86
   NADP + HMA ⇌ NADPH + 3-oxotetradecanoyl-acp  (cytosol)
   Genes: SKP52_RS12935 and SKP52_RS12895 and SKP52_RS12915 and SKP52_RS05295 and SKP52_RS09440 and SKP52_RS12885 and SKP52_RS14715 and SKP52_RS18700 and SKP52_RS12855 and SKP52_RS17220 and SKP52_RS16405 and SKP52_RS08795 and SKP52_RS06010 and SKP52_RS22085 and SKP52_RS06000

5. [Acyl-carrier-protein] acetyltransferase
   CoA + H+ + hexadecanoyl-acp ⇌ Palmitoyl-CoA + ACP  (cytosol)
   Genes: SKP52_RS14720

6. Malonyl-CoA:[acyl-carrier-protein] S-malonyltransferase, EC 2.3.1.39, 2.3.1.85, 2.3.1.86
   H+ + Malonyl-CoA + ACP ⇌ CoA + Malonyl-acyl-carrierprotein-  (cytosol)
   Genes: SKP52_RS14720

7. butyryl-[acyl-carrier protein]:malonyl-[acyl-carrier-protein] C-acyltransferase (decarboxylating), EC 2.3.1.179, 2.3.1.180, 2.3.1.41
   Butyryl-ACP + Malonyl-acyl-carrierprotein- → CO2 + 3-Oxohexanoyl-[acp] + ACP  (cytosol)
   Genes: SKP52_RS02170 and SKP52_RS06465 and SKP52_RS05445

8. (3R)-3-Hydroxyhexanoyl-[acyl-carrier-protein]:NADP+ oxidoreductase, EC 1.1.1.100, 2.3.1.85, 2.3.1.86
   NADP + D-3-Hydroxyhexanoyl-[acp] ⇌ NADPH + 3-Oxohexanoyl-[acp]  (cytosol)
   Genes: SKP52_RS12935 and SKP52_RS12895 and SKP52_RS05295 and SKP52_RS12915 and SKP52_RS09440 and SKP52_RS12885 and SKP52_RS14715 and SKP52_RS18700 and SKP52_RS12855 and SKP52_RS17220 and SKP52_RS16405 and SKP52_RS08795 and SKP52_RS06010 and SKP52_RS22085 and SKP52_RS06000

9. acetyl-CoA:[acyl-carrier-protein] S-acetyltransferase, EC 2.3.1.179, 2.3.1.180, 2.3.1.38
   Acetyl-CoA + ACP ⇌ CoA + Acetyl-ACP  (cytosol)
   Genes: SKP52_RS02170 and SKP52_RS06465 and SKP52_RS05445

10. Acyl-[acyl-carrier-protein]:malonyl-[acyl-carrier-protein] C-acyltransferase (decarboxylating), EC 2.3.1.179, 2.3.1.180, 2.3.1.41
   Malonyl-acyl-carrierprotein- + Acetyl-ACP → CO2 + Acetoacetyl-ACP + ACP  (cytosol)
   Genes: SKP52_RS02170 and SKP52_RS06465 and SKP52_RS05445

11. (3R)-3-Hydroxybutanoyl-[acyl-carrier protein]:NADP+ oxidoreductase, EC 1.1.1.100, 2.3.1.85, 2.3.1.86
   NADP + (R)-3-Hydroxybutanoyl-[acyl-carrier protein] ⇌ NADPH + Acetoacetyl-ACP  (cytosol)
   Genes: SKP52_RS12935 and SKP52_RS12895 and SKP52_RS05295 and SKP52_RS12915 and SKP52_RS12885 and SKP52_RS09440 and SKP52_RS14715 and SKP52_RS18700 and SKP52_RS12855 and SKP52_RS16405 and SKP52_RS17220 and SKP52_RS08795 and SKP52_RS06010 and SKP52_RS22085 and SKP52_RS06000

12. fatty-acyl-ACP synthase (n-C14:0ACP), mitochondrial
   H2O + 2 NADP + CO2 + Myristoyl-ACP + ACP → 2 NADPH + 2 H+ + Dodecanoyl-ACP + Malonyl-acyl-carrierprotein-  (cytosol)

13. hexanoyl-[acyl-carrier protein]:malonyl-[acyl-carrier-protein] C-acyltransferase (decarboxylating), EC 2.3.1.179, 2.3.1.180, 2.3.1.41
   H+ + Hexanoyl-ACP + Malonyl-acyl-carrierprotein- → CO2 + 3-oxooctanoyl-acp + ACP  (cytosol)
   Genes: SKP52_RS02170 and SKP52_RS06465 and SKP52_RS05445

14. (3R)-3-Hydroxyoctanoyl-[acyl-carrier-protein]:NADP+ oxidoreductase, EC 1.1.1.100, 2.3.1.85, 2.3.1.86
   NADP + (R)-3-Hydroxyoctanoyl-[acyl-carrier protein] ⇌ NADPH + H+ + 3-oxooctanoyl-acp  (cytosol)
   Genes: SKP52_RS12935 and SKP52_RS12895 and SKP52_RS05295 and SKP52_RS12915 and SKP52_RS09440 and SKP52_RS12885 and SKP52_RS14715 and SKP52_RS18700 and SKP52_RS12855 and SKP52_RS17220 and SKP52_RS16405 and SKP52_RS08795 and SKP52_RS06010 and SKP52_RS22085 and SKP52_RS06000

15. Decanoyl-[acyl-carrier protein]:malonyl-[acyl-carrier-protein] C-acyltransferase (decarboxylating), EC 2.3.1.179, 2.3.1.180, 2.3.1.41
   Decanoyl-ACP + Malonyl-acyl-carrierprotein- → CO2 + 3-oxododecanoyl-acp + ACP  (cytosol)
   Genes: SKP52_RS02170 and SKP52_RS06465 and SKP52_RS05445

16. (3R)-3-Hydroxydodecanoyl-[acyl-carrier-protein]:NADP+ oxidoreductase, EC 1.1.1.100, 2.3.1.85, 2.3.1.86
   NADP + D-3-Hydroxydodecanoyl-[acp] ⇌ NADPH + 3-oxododecanoyl-acp  (cytosol)
   Genes: SKP52_RS12935 and SKP52_RS12895 and SKP52_RS05295 and SKP52_RS12915 and SKP52_RS12885 and SKP52_RS09440 and SKP52_RS14715 and SKP52_RS18700 and SKP52_RS12855 and SKP52_RS16405 and SKP52_RS17220 and SKP52_RS08795 and SKP52_RS06010 and SKP52_RS22085 and SKP52_RS06000

17. Tetradecanoyl-[acyl-carrier protein]:malonyl-[acyl-carrier-protein] C-acyltransferase (decarboxylating), EC 2.3.1.179, 2.3.1.180, 2.3.1.41
   Myristoyl-ACP + Malonyl-acyl-carrierprotein- → CO2 + 3-oxohexadecanoyl-acp + ACP  (cytosol)
   Genes: SKP52_RS02170 and SKP52_RS06465 and SKP52_RS05445

18. (3R)-3-Hydroxypalmitoyl-[acyl-carrier-protein]:NADP+ oxidoreductase, EC 1.1.1.100, 2.3.1.85, 2.3.1.86
   NADP + R-3-hydroxypalmitoyl-acyl-carrierprotein- ⇌ NADPH + 3-oxohexadecanoyl-acp  (cytosol)
   Genes: SKP52_RS12935 and SKP52_RS12895 and SKP52_RS12915 and SKP52_RS05295 and SKP52_RS12885 and SKP52_RS09440 and SKP52_RS14715 and SKP52_RS18700 and SKP52_RS12855 and SKP52_RS16405 and SKP52_RS17220 and SKP52_RS08795 and SKP52_RS06010 and SKP52_RS22085 and SKP52_RS06000

19. Octanoyl-[acyl-carrier protein]:malonyl-[acyl-carrier-protein] C-acyltransferase (decarboxylating), EC 2.3.1.179, 2.3.1.180, 2.3.1.41
   Octanoyl-ACP + Malonyl-acyl-carrierprotein- → CO2 + 3-oxodecanoyl-acp + ACP  (cytosol)
   Genes: SKP52_RS02170 and SKP52_RS06465 and SKP52_RS05445

20. (3R)-3-Hydroxydecanoyl-[acyl-carrier-protein]:NADP+ oxidoreductase, EC 1.1.1.100, 2.3.1.85, 2.3.1.86
   NADP + (R)-3-Hydroxydecanoyl-[acyl-carrier protein] ⇌ NADPH + H+ + 3-oxodecanoyl-acp  (cytosol)
   Genes: SKP52_RS12935 and SKP52_RS12895 and SKP52_RS12915 and SKP52_RS05295 and SKP52_RS09440 and SKP52_RS12885 and SKP52_RS14715 and SKP52_RS18700 and SKP52_RS12855 and SKP52_RS17220 and SKP52_RS16405 and SKP52_RS08795 and SKP52_RS06010 and SKP52_RS22085 and SKP52_RS06000

21. Decanoyl-[acyl-carrier protein]:malonyl-CoA C-acyltransferase(decarboxylating, oxoacyl- and enoyl-reducing), EC 1.3.1.9, 2.3.1.86
   NADH + 2 H+ + (2E)-Decenoyl-[acp] → NAD + Decanoyl-ACP  (cytosol)
   Genes: SKP52_RS04880

22. Butyryl-[acyl-carrier protein]:malonyl-CoA C-acyltransferase(decarboxylating, oxoacyl- and enoyl-reducing), EC 1.3.1.9, 2.3.1.86
   NADH + 2 H+ + But-2-enoyl-[acyl-carrier protein] → NAD + Butyryl-ACP  (cytosol)
   Genes: SKP52_RS04880

23. rxn07579, EC 1.3.1.-, 1.3.1.9
   NADH + H+ + (2E)-Octadecenoyl-[acp] ⇌ NAD + Stearoyl-[acyl-carrier protein]  (cytosol)
   Genes: SKP52_RS04880

24. fatty-acid--CoA ligase (hexadecenoate), peroxisomal
   ATP + CoA + hexadecenoate → PPi + AMP + Hexadecenoyl-CoA  (cytosol)
   Genes: SKP52_RS02265 and SKP52_RS04495 and SKP52_RS14965 and SKP52_RS09430 and SKP52_RS11805 and SKP52_RS02255 and SKP52_RS24075 and SKP52_RS04995 and SKP52_RS13160 and SKP52_RS17560 and SKP52_RS13400 and SKP52_RS14485 and SKP52_RS05970 and SKP52_RS00905

25. Octanoyl-[acyl-carrier protein]:malonyl-CoA C-acyltransferase(decarboxylating, oxoacyl- and enoyl-reducing), EC 1.3.1.9, 2.3.1.86
   NADH + H+ + (2E)-Octenoyl-[acp] → NAD + Octanoyl-ACP  (cytosol)
   Genes: SKP52_RS04880

26. Palmitate:CoA ligase (AMP-forming), EC 6.2.1.3
   ATP + CoA + Palmitate → PPi + AMP + H+ + Palmitoyl-CoA  (cytosol)
   Genes: SKP52_RS02265 and SKP52_RS04495 and SKP52_RS14965 and SKP52_RS04995 and SKP52_RS09430 and SKP52_RS11805 and SKP52_RS24075 and SKP52_RS02255 and SKP52_RS13160 and SKP52_RS17560 and SKP52_RS13400 and SKP52_RS14485 and SKP52_RS05970 and SKP52_RS00905

27. Hexadecanoyl-[acyl-carrier protein]:malonyl-CoA C-acyltransferase(decarboxylating, oxoacyl- and enoyl-reducing), EC 1.3.1.9, 2.3.1.86
   NADH + H+ + (2E)-Hexadecenoyl-[acp] → NAD + hexadecanoyl-acp  (cytosol)
   Genes: SKP52_RS04880

28. Tetradecanoyl-[acyl-carrier protein]:malonyl-CoA C-acyltransferase(decarboxylating, oxoacyl- and enoyl-reducing), EC 1.3.1.9, 2.3.1.86
   NADH + 2 H+ + (2E)-Tetradecenoyl-[acp] → NAD + Myristoyl-ACP  (cytosol)
   Genes: SKP52_RS04880

29. Hexanoyl-[acyl-carrier protein]:malonyl-CoA C-acyltransferase(decarboxylating, oxoacyl- and enoyl-reducing), EC 1.3.1.9, 2.3.1.86
   NADH + H+ + (2E)-Hexenoyl-[acp] → NAD + Hexanoyl-ACP  (cytosol)
   Genes: SKP52_RS04880

Subsystem: Fatty acid biosynthesis